Transport, extracellular in an organism or community that the file does not name
Subsystem of SRR9274953.asm1 (Gibbons-Lab/2021_microbiome_course_data), a genome-scale metabolic model of an organism or community that the file does not name. It holds 49 reactions and 31 genes.
The model file names no subsystems; reactions are grouped by the subsystem or pathway that their identifiers have in BiGG, VMH, KEGG or MetaCyc, so a group may be only a fragment of its pathway.

1. L arabinitol transport via passive diffusion
   L Arabinitol [extracellular space] ⇌ L Arabinitol [cytosol]
   MetaNetX MNXR95190

2. 4 aminobutyrate reversible transport in via proton symport
   4-Aminobutanoate [extracellular space] + H+ [extracellular space] → 4-Aminobutanoate [cytosol] + H+ [cytosol]
   Genes: k141_1026_22
   Rhea 28915, 28916; MetaNetX MNXR94994

3. Acetaldehyde reversible transport
   Acetaldehyde [extracellular space] ⇌ Acetaldehyde [cytosol]
   Genes: none (spontaneous)
   MetaNetX MNXR95212

4. N-acetyl-D-mannosamine transport via PTS
   N-Acetyl-D-mannosamine [extracellular space] + Phosphoenolpyruvate [cytosol] → N-Acetyl-D-mannosamine 6-phosphate [cytosol] + Pyruvate [cytosol]
   Genes: k141_822_119
   MetaNetX MNXR95275

5. N-acetylneuraminate proton symport
   N-Acetylneuraminate [extracellular space] + H+ [extracellular space] → N-Acetylneuraminate [cytosol] + H+ [cytosol]
   Genes: k141_507_120
   Rhea 28987, 28988; MetaNetX MNXR95291

6. 2 oxoglutarate reversible transport via symport
   2-Oxoglutarate [extracellular space] + H+ [extracellular space] → 2-Oxoglutarate [cytosol] + H+ [cytosol]
   Genes: k141_855_75
   Rhea 29011, 29012; MetaNetX MNXR95661

7. L alanine reversible transport via proton symport
   L-Alanine [extracellular space] + H+ [extracellular space] → L-Alanine [cytosol] + H+ [cytosol]
   Genes: k141_196_36
   Rhea 29443, 29444; MetaNetX MNXR95704

8. Alanine-Sodium symporter
   L-Alanine [extracellular space] + Sodium [extracellular space] → L-Alanine [cytosol] + Sodium [cytosol]
   Genes: k141_196_36 or k141_473_173 or k141_935_53
   Rhea 29283, 29284; MetaNetX MNXR95692

9. L arganine reversible transport via proton symport
   L-Arginine [extracellular space] + H+ [extracellular space] → L-Arginine [cytosol] + H+ [cytosol]
   Genes: k141_1026_22 or k141_473_173
   MetaNetX MNXR95953

10. ARGtiDF
   L-Arginine [extracellular space] ⇌ L-Arginine [cytosol]
   Genes: k141_473_173 or k141_935_53
   Rhea 32143, 32144; MetaNetX MNXR95951

11. Benzoate transport (diffusion)
   Benzoate [extracellular space] ⇌ Benzoate [cytosol]
   Genes: none (spontaneous)
   Rhea 32811, 32812; MetaNetX MNXR96370

12. CAATPS
   ATP [cytosol] + 2 Calcium [cytosol] + H2O [cytosol] → ADP [cytosol] + 2 Calcium [extracellular space] + H+ [extracellular space] + Phosphate [cytosol]
   Genes: k141_473_60
   MetaNetX MNXR96438

13. CO2 transporter via diffusion
   CO2 [extracellular space] ⇌ CO2 [cytosol]
   Genes: none (spontaneous)
   MetaNetX MNXR96810

14. Deoxyribose transport via ABC system
   ATP [cytosol] + Deoxyribose [extracellular space] + H2O [cytosol] → ADP [cytosol] + Deoxyribose [cytosol] + H+ [cytosol] + Phosphate [cytosol]
   Genes: k141_298_65 and k141_855_94 and k141_855_97
   MetaNetX MNXR97782

15. Ethanolamine transport via diffusion  extracellular
   Ethanolamine [extracellular space] ⇌ Ethanolamine [cytosol]
   Rhea 32747, 32748; MetaNetX MNXR97974

16. Iron  II  transport
   Fe2+ [extracellular space] → Fe2+ [cytosol]
   Genes: k141_964_48
   Rhea 28486, 28487; MetaNetX MNXR99505

17. Transport of N-Formimidoyl-L-Glutamate
   N-Formimidoyl-L-glutamate [cytosol] ⇌ N-Formimidoyl-L-glutamate [extracellular space]

18. Formate transport via diffusion
   Formate [cytosol] → Formate [extracellular space]
   Genes: k141_473_51
   Rhea 29679, 29680; MetaNetX MNXR99620

19. Fructose transport via PEP:Pyr PTS (f6p generating)
   D-Fructose [extracellular space] + Phosphoenolpyruvate [cytosol] → D-Fructose 6-phosphate [cytosol] + Pyruvate [cytosol]
   Genes: k141_414_1
   MetaNetX MNXR99662

20. Glycoaldehydye reversible transport
   Glycolaldehyde [extracellular space] ⇌ Glycolaldehyde [cytosol]
   MetaNetX MNXR100061

21. Glyceraldehyde facilitated diffusion
   D-Glyceraldehyde [extracellular space] ⇌ D-Glyceraldehyde [cytosol]
   Genes: k141_822_118
   MetaNetX MNXR100311

22. Glycolate transport via diffusion
   Glycolate [extracellular space] ⇌ Glycolate [cytosol]
   Rhea 29447, 29448; MetaNetX MNXR100333

23. Glycerol transport via channel
   Glycerol [cytosol] ⇌ Glycerol [extracellular space]
   Genes: k141_822_118
   Rhea 29675, 29676; MetaNetX MNXR100343

24. Glycine reversible transport via proton symport
   Glycine [extracellular space] + H+ [extracellular space] → Glycine [cytosol] + H+ [cytosol]
   Genes: k141_196_36 or k141_196_40
   Rhea 28899, 28900; MetaNetX MNXR100368

25. Guanine reversible transport via proton symport
   Guanine [extracellular space] + H+ [extracellular space] → Guanine [cytosol] + H+ [cytosol]
   Genes: k141_935_69
   MetaNetX MNXR100466

26. H2O transport via diffusion
   H2O [extracellular space] ⇌ H2O [cytosol]
   Genes: k141_822_118 or k141_836_7 (can also be spontaneous)
   Rhea 29667, 29668; MetaNetX MNXR98641

27. Hypoxanthine reversible transport via proton symport
   H+ [extracellular space] + Hypoxanthine [extracellular space] → H+ [cytosol] + Hypoxanthine [cytosol]
   Genes: k141_935_69
   MetaNetX MNXR100748

28. Potassium reversible transport  via proton symport
   H+ [extracellular space] + Potassium [extracellular space] → H+ [cytosol] + Potassium [cytosol]
   Genes: k141_473_68 or k141_473_69 or (k141_473_68 and k141_473_69)
   Rhea 28490, 28491; MetaNetX MNXR100951

29. L lysine reversible transport via proton symport
   H+ [extracellular space] + L-Lysine [extracellular space] → H+ [cytosol] + L-Lysine [cytosol]
   Genes: k141_1026_22
   Rhea 28911, 28912; MetaNetX MNXR101266

30. LYStiDF
   L-Lysine [extracellular space] ⇌ L-Lysine [cytosol]
   Genes: k141_1026_22 or k141_473_173 or k141_500_19 or k141_935_53
   MetaNetX MNXR101269

31. Maltotetraose transport via ABC system, EC 3.6.3
   ATP [cytosol] + H2O [cytosol] + Maltotetraose [extracellular space] → ADP [cytosol] + H+ [cytosol] + Maltotetraose [cytosol] + Phosphate [cytosol]
   Genes: k141_298_10
   MetaNetX MNXR101360

32. Maltose transport in via proton symport
   H+ [extracellular space] + Maltose [extracellular space] → H+ [cytosol] + Maltose [cytosol]
   Genes: k141_507_120
   MetaNetX MNXR101365

33. D mannose transport in via proton symport
   H+ [extracellular space] + D-Mannose [extracellular space] → H+ [cytosol] + D-Mannose [cytosol]
   Genes: k141_298_2 or k141_377_15 or k141_507_120 or k141_600_18
   MetaNetX MNXR101403

34. Sodium proton antiporter  HNA is 11
   H+ [extracellular space] + Sodium [cytosol] → H+ [cytosol] + Sodium [extracellular space]
   Genes: k141_123_24 or k141_756_23
   Rhea 29419, 29420; MetaNetX MNXR101803

35. Nicotinamide acid uptake
   Nicotinamide [extracellular space] ⇌ Nicotinamide [cytosol]
   MetaNetX MNXR101918

36. Ammonia reversible transport
   Ammonium [extracellular space] ⇌ Ammonium [cytosol]
   Genes: k141_822_143
   Rhea 28747, 28748; MetaNetX MNXR101950

37. Heme transport
   Protoheme [extracellular space] ⇌ Protoheme [cytosol]
   MetaNetX MNXR102625

38. Phosphate reversible transport via symport
   H+ [extracellular space] + Phosphate [extracellular space] → H+ [cytosol] + Phosphate [cytosol]
   Genes: k141_756_65
   Rhea 29939, 29940; MetaNetX MNXR102872

39. L proline reversible transport via proton symport
   H+ [extracellular space] + L-Proline [extracellular space] → H+ [cytosol] + L-Proline [cytosol]
   Genes: k141_1125_57 or k141_196_40 or k141_855_75
   Rhea 28963, 28964; MetaNetX MNXR103211

40. Na+/Proline-L symporter
   Sodium [extracellular space] + L-Proline [extracellular space] → Sodium [cytosol] + L-Proline [cytosol]
   Genes: k141_1125_57
   Rhea 28967, 28968; MetaNetX MNXR103197

41. Pyridoxine transport via diffusion
   Pyridoxine [extracellular space] ⇌ Pyridoxine [cytosol]
   Rhea 28470, 28471; MetaNetX MNXR103364

42. Spermidine transport in via proton antiport
   H+ [extracellular space] + Spermidine [cytosol] → H+ [cytosol] + Spermidine [extracellular space]
   Rhea 28735, 28736; MetaNetX MNXR104497

43. Sucrose transport in via proton symport
   H+ [extracellular space] + Sucrose [extracellular space] → H+ [cytosol] + Sucrose [cytosol]
   Genes: k141_507_120
   MetaNetX MNXR104640

44. Uracil transport via facilated diffusion
   Uracil [extracellular space] ⇌ Uracil [cytosol]
   Genes: k141_756_59
   Rhea 27318, 27319; MetaNetX MNXR105147

45. Urea transport via facilitate diffusion
   Urea [extracellular space] ⇌ Urea [cytosol]
   Genes: k141_822_118
   Rhea 32799, 32800; MetaNetX MNXR105156

46. D xylose reversible transport
   D-Xylose [extracellular space] ⇌ D-Xylose [cytosol]
   Genes: k141_377_15
   MetaNetX MNXR105270

47. Ornithine transport via diffusion
   Ornithine [extracellular space] ⇌ Ornithine [cytosol]
   Genes: k141_473_173 or k141_935_53
   MetaNetX MNXR102223

48. Putrescine/ornithine antiporter
   Ornithine [cytosol] + Putrescine [extracellular space] ⇌ Ornithine [extracellular space] + Putrescine [cytosol]
   Genes: k141_935_53
   Rhea 28827, 28828; MetaNetX MNXR103336

49. Orntithine reversible transport in via proton symport
   H+ [extracellular space] + Ornithine [extracellular space] → H+ [cytosol] + Ornithine [cytosol]
   Genes: k141_1026_22
   MetaNetX MNXR102224